Pathway: Carbon metabolism - Thermogutta terrifontis
KEGG pathway ttf01200
Organism: Thermogutta terrifontis (Prokaryotes > Bacteria > Planctomycetota > Thermogutta)
Projected from a reference pathway through KEGG orthologs, so not all of it need apply to this organism.
Class: Pathway map

Carbon metabolism is the most basic aspect of life. This map presents an overall view of central carbon metabolism, where the number of carbons is shown for each compound denoted by a circle, excluding a cofactor (CoA, CoM, THF, or THMPT) that is replaced by an asterisk. The map contains carbon utilization pathways of glycolysis (map00010), pentose phosphate pathway (map00030), and citrate cycle (map00020), and six known carbon fixation pathways (map00710 and map00720) as well as some pathways of methane metabolism (map00680). The six carbon fixation pathways are: (1) reductive pentose phosphate cycle (Calvin cycle) in plants and cyanobacteria that perform oxygenic photosynthesis, (2) reductive citrate cycle in photosynthetic green sulfur bacteria and some chemolithoautotrophs, (3) 3-hydroxypropionate bi-cycle in photosynthetic green nonsulfur bacteria, two variants of 4-hydroxybutyrate pathways in Crenarchaeota called (4) hydroxypropionate-hydroxybutyrate cycle and (5) dicarboxylate-hydroxybutyrate cycle, and (6) reductive acetyl-CoA pathway in methanogenic bacteria.

Glycolysis (Embden-Meyerhof pathway), glucose => pyruvate (module M00001, complete in this genome)
1) alpha-D-Glucose => alpha-D-Glucose 6-phosphate. ATP + alpha-D-Glucose <=> ADP + alpha-D-Glucose 6-phosphate (R01786, EC 2.7.1.2). Catalysed by glucokinase: THTE_0095, THTE_2175, THTE_3207, THTE_4164.
2) alpha-D-Glucose 6-phosphate <=> D-Fructose 6-phosphate (R13199, EC 5.3.1.9). Catalysed by glucose-6-phosphate isomerase: THTE_1855.
3) D-Fructose 6-phosphate => D-Fructose 1,6-bisphosphate. ATP + D-Fructose 6-phosphate <=> ADP + D-Fructose 1,6-bisphosphate (R00756, EC 2.7.1.11). Catalysed by 6-phosphofructokinase 1: THTE_2190; ATP-dependent phosphofructokinase / diphosphate-dependent phosphofructokinase: THTE_0093, THTE_1056, THTE_2629.
4) D-Fructose 1,6-bisphosphate <=> Glycerone phosphate + D-Glyceraldehyde 3-phosphate (R01068, EC 4.1.2.13). Catalysed by fructose-bisphosphate aldolase, class II: THTE_1419.
5) Glycerone phosphate <=> D-Glyceraldehyde 3-phosphate. D-Glyceraldehyde 3-phosphate <=> Glycerone phosphate (R01015, EC 5.3.1.1). Catalysed by triosephosphate isomerase (TIM): THTE_0046.
6) D-Glyceraldehyde 3-phosphate <=> 3-Phospho-D-glyceroyl phosphate. D-Glyceraldehyde 3-phosphate + Orthophosphate + NAD+ <=> 3-Phospho-D-glyceroyl phosphate + NADH + H+ (R01061, EC 1.2.1.12). Catalysed by glyceraldehyde 3-phosphate dehydrogenase (phosphorylating): THTE_2985.
7) 3-Phospho-D-glyceroyl phosphate <=> 3-Phospho-D-glycerate. ATP + 3-Phospho-D-glycerate <=> ADP + 3-Phospho-D-glyceroyl phosphate (R01512, EC 2.7.2.3). Catalysed by phosphoglycerate kinase: THTE_3374.
8) 3-Phospho-D-glycerate <=> 2-Phospho-D-glycerate. 2-Phospho-D-glycerate <=> 3-Phospho-D-glycerate (R01518, EC 5.4.2.11, 5.4.2.12). Catalysed by 2,3-bisphosphoglycerate-dependent phosphoglycerate mutase: THTE_2768; 2,3-bisphosphoglycerate-independent phosphoglycerate mutase: THTE_0470, THTE_1181.
9) 2-Phospho-D-glycerate <=> Phosphoenolpyruvate. 2-Phospho-D-glycerate <=> Phosphoenolpyruvate + H2O (R00658, EC 4.2.1.11). Catalysed by enolase 1/2/3: THTE_1986.
10) Phosphoenolpyruvate => Pyruvate. ATP + Pyruvate <=> ADP + Phosphoenolpyruvate (R00200, EC 2.7.1.40). Catalysed by pyruvate kinase: THTE_3477.

Citrate cycle (TCA cycle, Krebs cycle) (module M00009, complete in this genome)
1) Acetyl-CoA + Oxaloacetate <=> Citrate. Citrate + CoA <=> Acetyl-CoA + H2O + Oxaloacetate (R00351, EC 2.3.3.1). Catalysed by citrate synthase: THTE_1896.
2) Citrate => Isocitrate. Citrate <=> cis-Aconitate + H2O (R01325, EC 4.2.1.3). Catalysed by aconitate hydratase A / 2-methylisocitrate dehydratase: THTE_3127. Then: Isocitrate <=> cis-Aconitate + H2O (R01900, EC 4.2.1.3). Catalysed by aconitate hydratase A / 2-methylisocitrate dehydratase: THTE_3127. Alternatively: Citrate <=> Isocitrate (R01324, EC 4.2.1.3). Catalysed by aconitate hydratase A / 2-methylisocitrate dehydratase: THTE_3127.
3) Isocitrate <=> 2-Oxoglutarate. Isocitrate + NAD+ <=> 2-Oxoglutarate + CO2 + NADH + H+ (R00709, EC 1.1.1.41). Catalysed by isocitrate dehydrogenase (NAD+): THTE_1950.
4) 2-Oxoglutarate + Enzyme N6-(lipoyl)lysine => [Dihydrolipoyllysine-residue succinyltransferase] S-succinyldihydrolipoyllysine. Reaction R00621 then R03316 or R01700. No gene is listed for this step.
5) [Dihydrolipoyllysine-residue succinyltransferase] S-succinyldihydrolipoyllysine => Succinyl-CoA + Enzyme N6-(dihydrolipoyl)lysine. Reaction R02570. No gene is listed for this step.
6) Enzyme N6-(dihydrolipoyl)lysine => Enzyme N6-(lipoyl)lysine. Enzyme N6-(dihydrolipoyl)lysine + NAD+ <=> Enzyme N6-(lipoyl)lysine + NADH + H+ (R07618, EC 1.8.1.4). Catalysed by dihydrolipoyl dehydrogenase: THTE_2676.
  Alternative to steps 4-5: 2-Oxoglutarate <=> Succinyl-CoA. 2 Reduced ferredoxin + Succinyl-CoA + CO2 + 2 H+ <=> 2 Oxidized ferredoxin + 2-Oxoglutarate + CoA (R01197, EC 1.2.7.11, 1.2.7.3). Catalysed by 2-oxoglutarate/2-oxoacid ferredoxin oxidoreductase subunit alpha: THTE_0056; 2-oxoglutarate/2-oxoacid ferredoxin oxidoreductase subunit beta: THTE_0055.
7) Succinyl-CoA <=> Succinate. ATP + Succinate + CoA <=> ADP + Orthophosphate + Succinyl-CoA (R00405, EC 6.2.1.5). Catalysed by succinyl-CoA synthetase alpha subunit: THTE_3900; succinyl-CoA synthetase beta subunit: THTE_3898.
8) Succinate <=> Fumarate. Quinone + Succinate <=> Hydroquinone + Fumarate (R02164, EC 1.3.5.1). Catalysed by succinate dehydrogenase flavoprotein subunit: THTE_3869; succinate dehydrogenase iron-sulfur subunit: THTE_3868; succinate dehydrogenase cytochrome b subunit: THTE_3870.
9) Fumarate <=> (S)-Malate. (S)-Malate <=> Fumarate + H2O (R01082, EC 4.2.1.2). Catalysed by fumarate hydratase, class II: THTE_0765.
10) (S)-Malate <=> Oxaloacetate. (S)-Malate + NAD+ <=> Oxaloacetate + NADH + H+ (R00342, EC 1.1.1.37). Catalysed by malate dehydrogenase: THTE_1184.

Pentose phosphate pathway, oxidative phase, glucose-6P => ribulose-5P (module M00006, complete in this genome)
1) beta-D-Glucose 6-phosphate => D-Glucono-1,5-lactone 6-phosphate. beta-D-Glucose 6-phosphate + NADP+ <=> D-Glucono-1,5-lactone 6-phosphate + NADPH + H+ (R02736, EC 1.1.1.363, 1.1.1.49). Catalysed by glucose-6-phosphate 1-dehydrogenase: THTE_1713. Alternatively: beta-D-Glucose 6-phosphate + NAD+ <=> D-Glucono-1,5-lactone 6-phosphate + NADH + H+ (R10907, EC 1.1.1.363). Catalysed by glucose-6-phosphate 1-dehydrogenase: THTE_1713.
2) D-Glucono-1,5-lactone 6-phosphate => 6-Phospho-D-gluconate. D-Glucono-1,5-lactone 6-phosphate + H2O <=> 6-Phospho-D-gluconate (R02035, EC 3.1.1.31). Catalysed by 6-phosphogluconolactonase: THTE_4372.
3) 6-Phospho-D-gluconate => D-Ribulose 5-phosphate. 6-Phospho-D-gluconate + NADP+ <=> D-Ribulose 5-phosphate + CO2 + NADPH + H+ (R01528, EC 1.1.1.44). Catalysed by 6-phosphogluconate dehydrogenase: THTE_2631. Alternatively: 6-Phospho-D-gluconate + NAD+ <=> D-Ribulose 5-phosphate + CO2 + NADH + H+ (R10221, EC 1.1.1.343). Catalysed by 6-phosphogluconate dehydrogenase: THTE_2631.

Glycine cleavage system (module M00621, complete in this genome)
1) Glycine + Lipoylprotein <=> [Protein]-S8-aminomethyldihydrolipoyllysine + CO2 (R03425, EC 1.4.4.2). Catalysed by glycine cleavage system P protein (glycine dehydrogenase) subunit 1: THTE_3090; glycine cleavage system P protein (glycine dehydrogenase) subunit 2: THTE_3089.
2) [Protein]-S8-aminomethyldihydrolipoyllysine + Tetrahydrofolate <=> Dihydrolipoylprotein + 5,10-Methylenetetrahydrofolate + Ammonia (R04125, EC 2.1.2.10). Catalysed by glycine cleavage system T protein (aminomethyltransferase): THTE_3536.
3) Dihydrolipoylprotein => Lipoylprotein. Dihydrolipoylprotein + NAD+ <=> Lipoylprotein + NADH + H+ (R03815, EC 1.8.1.4). Catalysed by dihydrolipoyl dehydrogenase: THTE_2676.
4) From the substrate of step 2: Glycine + Tetrahydrofolate => Ammonia + 5,10-Methylenetetrahydrofolate. Glycine + Tetrahydrofolate + NAD+ <=> 5,10-Methylenetetrahydrofolate + Ammonia + CO2 + NADH + H+ (R01221, EC 1.4.1.27). Catalysed by glycine cleavage system P protein (glycine dehydrogenase) subunit 1: THTE_3090; glycine cleavage system P protein (glycine dehydrogenase) subunit 2: THTE_3089; dihydrolipoyl dehydrogenase: THTE_2676; glycine cleavage system T protein (aminomethyltransferase): THTE_3536; glycine cleavage system H protein: THTE_3091.

Pyruvate oxidation, pyruvate => acetyl-CoA (module M00307, complete in this genome)
1) Pyruvate + Thiamin diphosphate => 2-(alpha-Hydroxyethyl)thiamine diphosphate. Pyruvate + Thiamin diphosphate <=> 2-(alpha-Hydroxyethyl)thiamine diphosphate + CO2 (R00014, EC 1.2.4.1). Catalysed by pyruvate dehydrogenase E1 component: THTE_3014.
2) 2-(alpha-Hydroxyethyl)thiamine diphosphate + Enzyme N6-(lipoyl)lysine <=> [Dihydrolipoyllysine-residue acetyltransferase] S-acetyldihydrolipoyllysine + Thiamin diphosphate (R03270, EC 1.2.4.1). Catalysed by pyruvate dehydrogenase E1 component: THTE_3014.
3) [Dihydrolipoyllysine-residue acetyltransferase] S-acetyldihydrolipoyllysine => Acetyl-CoA + Enzyme N6-(dihydrolipoyl)lysine. Acetyl-CoA + Enzyme N6-(dihydrolipoyl)lysine <=> CoA + [Dihydrolipoyllysine-residue acetyltransferase] S-acetyldihydrolipoyllysine (R02569, EC 2.3.1.12). Catalysed by pyruvate dehydrogenase E2 component (dihydrolipoyllysine-residue acetyltransferase): THTE_2674.
  Alternative to steps 1-3: Pyruvate => Acetyl-CoA. Pyruvate + CoA + NAD+ <=> Acetyl-CoA + CO2 + NADH + H+ (R00209, EC 1.2.1.104). Catalysed by pyruvate dehydrogenase E1 component: THTE_3014; dihydrolipoyl dehydrogenase: THTE_2676; pyruvate dehydrogenase E2 component (dihydrolipoyllysine-residue acetyltransferase): THTE_2674. Alternatively: 2 Reduced ferredoxin + Acetyl-CoA + CO2 + 2 H+ <=> 2 Oxidized ferredoxin + Pyruvate + CoA (R01196, EC 1.2.7.1, 1.2.7.11). Catalysed by 2-oxoglutarate/2-oxoacid ferredoxin oxidoreductase subunit alpha: THTE_0056; 2-oxoglutarate/2-oxoacid ferredoxin oxidoreductase subunit beta: THTE_0055; pyruvate-ferredoxin/flavodoxin oxidoreductase: THTE_4058. Alternatively: Pyruvate + CoA + Oxidized flavodoxin <=> Acetyl-CoA + CO2 + Reduced flavodoxin (R10866, EC 1.2.8.1). Catalysed by pyruvate-ferredoxin/flavodoxin oxidoreductase: THTE_4058.
4) Enzyme N6-(dihydrolipoyl)lysine => Enzyme N6-(lipoyl)lysine. Reaction R07618 (THTE_2676), as in step 6 of module M00009.

Cysteine biosynthesis, serine => cysteine (module M00021, complete in this genome)
1) L-Serine => O-Acetyl-L-serine. L-Serine + Acetyl-CoA <=> O-Acetyl-L-serine + CoA (R00586, EC 2.3.1.30). Catalysed by serine O-acetyltransferase: THTE_1152.
2) O-Acetyl-L-serine + Hydrogen sulfide => L-Cysteine. O-Acetyl-L-serine + Hydrogen sulfide <=> L-Cysteine + Acetate (R00897, EC 2.5.1.47). Catalysed by cysteine synthase: THTE_3964.

Phosphate acetyltransferase-acetate kinase pathway, acetyl-CoA => acetate (module M00579, complete in this genome)
1) Acetyl-CoA <=> Acetyl phosphate. Acetyl-CoA + Orthophosphate <=> CoA + Acetyl phosphate (R00230, EC 2.3.1.8). Catalysed by putative phosphotransacetylase: THTE_1315.
2) Acetyl phosphate <=> Acetate. ATP + Acetate <=> ADP + Acetyl phosphate (R00315, EC 2.7.2.1). Catalysed by acetate kinase: THTE_1319, THTE_2274.

Pentose phosphate pathway (Pentose phosphate cycle) (module M00004, partly present)
1) beta-D-Glucose 6-phosphate => D-Glucono-1,5-lactone 6-phosphate. Reaction R02736 (THTE_1713), as in step 1 of module M00006. Alternatively: Reaction R10907 (THTE_1713), as in step 1 of module M00006.
2) D-Glucono-1,5-lactone 6-phosphate => 6-Phospho-D-gluconate. Reaction R02035 (THTE_4372), as in step 2 of module M00006.
3) 6-Phospho-D-gluconate => D-Ribulose 5-phosphate. Reaction R01528 (THTE_2631), as in step 3 of module M00006. Alternatively: Reaction R10221 (THTE_2631), as in step 3 of module M00006.
4) D-Ribulose 5-phosphate <=> D-Xylulose 5-phosphate (R01529, EC 5.1.3.1). Catalysed by ribulose-phosphate 3-epimerase: THTE_0930.
5) From the product of step 3: D-Ribulose 5-phosphate <=> D-Ribose 5-phosphate. D-Ribose 5-phosphate <=> D-Ribulose 5-phosphate (R01056, EC 5.3.1.6). Catalysed by ribose 5-phosphate isomerase B: THTE_1333, THTE_4377.
6) D-Ribose 5-phosphate + D-Xylulose 5-phosphate <=> Sedoheptulose 7-phosphate + D-Glyceraldehyde 3-phosphate. Sedoheptulose 7-phosphate + D-Glyceraldehyde 3-phosphate <=> D-Ribose 5-phosphate + D-Xylulose 5-phosphate (R01641, EC 2.2.1.1). Catalysed by transketolase: THTE_0645.
7) Sedoheptulose 7-phosphate + D-Glyceraldehyde 3-phosphate <=> D-Erythrose 4-phosphate + D-Fructose 6-phosphate. Reaction R08575. No gene is listed for this step.
8) D-Erythrose 4-phosphate + D-Xylulose 5-phosphate <=> D-Fructose 6-phosphate + D-Glyceraldehyde 3-phosphate. D-Fructose 6-phosphate + D-Glyceraldehyde 3-phosphate <=> D-Erythrose 4-phosphate + D-Xylulose 5-phosphate (R01067, EC 2.2.1.1). Catalysed by transketolase: THTE_0645.
9) D-Fructose 6-phosphate <=> alpha-D-Glucose 6-phosphate. Reaction R13199 (THTE_1855), as in step 2 of module M00001.
10) alpha-D-Glucose 6-phosphate <=> beta-D-Glucose 6-phosphate (R02739, EC 5.3.1.9). Catalysed by glucose-6-phosphate isomerase: THTE_1855.

Methanogenesis, methylamine/dimethylamine/trimethylamine => methane (module M00563, partly present)
1) Methylamine => 2-(Methylthio)ethanesulfonate. Methylamine + Coenzyme M <=> Ammonia + 2-(Methylthio)ethanesulfonate (R09998, EC 2.1.1.247). Catalysed by [methyl-Co(III) methylamine-specific corrinoid protein]:coenzyme M methyltransferase: THTE_3705.
2) New starting compound: Dimethylamine => 2-(Methylthio)ethanesulfonate. Dimethylamine + Coenzyme M <=> 2-(Methylthio)ethanesulfonate + Methylamine (R09999, EC 2.1.1.247). Catalysed by [methyl-Co(III) methylamine-specific corrinoid protein]:coenzyme M methyltransferase: THTE_3705.
3) New starting compound: Trimethylamine => 2-(Methylthio)ethanesulfonate. Trimethylamine + Coenzyme M <=> 2-(Methylthio)ethanesulfonate + Dimethylamine (R09124, EC 2.1.1.247). Catalysed by [methyl-Co(III) methylamine-specific corrinoid protein]:coenzyme M methyltransferase: THTE_3705.
4) 2-(Methylthio)ethanesulfonate + Coenzyme B => Methane + Coenzyme M 7-mercaptoheptanoylthreonine-phosphate heterodisulfide. Reaction R04541. No gene is listed for this step.
5) Coenzyme M 7-mercaptoheptanoylthreonine-phosphate heterodisulfide => Coenzyme B. Coenzyme B + Coenzyme M + 2 Oxidized ferredoxin <=> Coenzyme M 7-mercaptoheptanoylthreonine-phosphate heterodisulfide + 2 Reduced ferredoxin + 2 H+ (R11931, EC 1.8.7.3). Catalysed by heterodisulfide reductase subunit A2: THTE_1530, THTE_4310; heterodisulfide reductase subunit B2: THTE_4308; heterodisulfide reductase subunit C2: THTE_4307. Alternatively: Coenzyme B + Coenzyme M + 2 Coenzyme F420 + 2 Reduced ferredoxin + 2 H+ <=> Coenzyme M 7-mercaptoheptanoylthreonine-phosphate heterodisulfide + 2 Reduced coenzyme F420 + 2 Oxidized ferredoxin (R11928, EC 1.8.98.4). Catalysed by heterodisulfide reductase subunit A2: THTE_1530, THTE_4310; heterodisulfide reductase subunit B2: THTE_4308; heterodisulfide reductase subunit C2: THTE_4307. Alternatively: Coenzyme B + Coenzyme M + 2 Reduced ferredoxin + 2 H+ <=> Coenzyme M 7-mercaptoheptanoylthreonine-phosphate heterodisulfide + 2 Oxidized ferredoxin + 2 Hydrogen (R11943, EC 1.8.98.5). Catalysed by heterodisulfide reductase subunit A2: THTE_1530, THTE_4310; heterodisulfide reductase subunit B2: THTE_4308; heterodisulfide reductase subunit C2: THTE_4307; F420-non-reducing hydrogenase large subunit: THTE_4313; F420-non-reducing hydrogenase iron-sulfur subunit: THTE_4311; F420-non-reducing hydrogenase small subunit: THTE_4312. Alternatively: Coenzyme B + Coenzyme M + 2 Reduced ferredoxin + 2 CO2 + 2 H+ <=> Coenzyme M 7-mercaptoheptanoylthreonine-phosphate heterodisulfide + 2 Oxidized ferredoxin + 2 Formate (R11944, EC 1.8.98.6). Catalysed by heterodisulfide reductase subunit A2: THTE_1530, THTE_4310; heterodisulfide reductase subunit B2: THTE_4308; heterodisulfide reductase subunit C2: THTE_4307; F420-non-reducing hydrogenase iron-sulfur subunit: THTE_4311.

Reductive acetyl-CoA pathway (Wood-Ljungdahl pathway) (module M00377, partly present)
1) CO2 <=> CO. Reaction R07157. No gene is listed for this step.
2) From the substrate of step 1: CO2 => Formate. Reaction R00134 or R12754. No gene is listed for this step.
3) Formate + Tetrahydrofolate => 10-Formyltetrahydrofolate. Tetrahydrofolate + Formate + ATP <=> ADP + Orthophosphate + 10-Formyltetrahydrofolate (R00943, EC 6.3.4.3). Catalysed by formate--tetrahydrofolate ligase: THTE_1797.
4) 10-Formyltetrahydrofolate => 5,10-Methenyltetrahydrofolate. 5,10-Methenyltetrahydrofolate + H2O <=> 10-Formyltetrahydrofolate + H+ (R01655, EC 3.5.4.9). Catalysed by methylenetetrahydrofolate dehydrogenase (NADP+) / methenyltetrahydrofolate cyclohydrolase: THTE_1611.
5) 5,10-Methenyltetrahydrofolate => 5,10-Methylenetetrahydrofolate. 5,10-Methylenetetrahydrofolate + NADP+ <=> 5,10-Methenyltetrahydrofolate + NADPH (R01220, EC 1.5.1.5). Catalysed by methylenetetrahydrofolate dehydrogenase (NADP+) / methenyltetrahydrofolate cyclohydrolase: THTE_1611.
6) 5,10-Methylenetetrahydrofolate => 5-Methyltetrahydrofolate. 5-Methyltetrahydrofolate + NAD+ <=> 5,10-Methylenetetrahydrofolate + NADH + H+ (R07168, EC 1.5.1.54). Catalysed by methylenetetrahydrofolate reductase (NADH): THTE_2051.
7) CO + 5-Methyltetrahydrofolate => Tetrahydrofolate + Acetyl-CoA. 5-Methyltetrahydrofolate + Co(I) corrinoid protein + H+ <=> Methyl-Co(III) corrinoid protein + Tetrahydrofolate (R02289, EC 2.1.1.258). Catalysed by 5-methyltetrahydrofolate corrinoid/iron sulfur protein methyltransferase: THTE_3701. Then: Acetyl-CoA + Co(I) corrinoid protein + H+ <=> CO + Methyl-Co(III) corrinoid protein + CoA (R08433). No gene is listed for this reaction. Alternatively: Tetrahydrofolate + Acetyl-CoA <=> 5-Methyltetrahydrofolate + CoA + CO (R10243, EC 2.1.1.258). Catalysed by 5-methyltetrahydrofolate corrinoid/iron sulfur protein methyltransferase: THTE_3701.

Serine biosynthesis, glycerate-3P => serine (module M00020, partly present)
1) 3-Phospho-D-glycerate => 3-Phosphonooxypyruvate. 3-Phospho-D-glycerate + NAD+ <=> 3-Phosphonooxypyruvate + NADH + H+ (R01513, EC 1.1.1.95). Catalysed by D-3-phosphoglycerate dehydrogenase / 2-oxoglutarate reductase: THTE_1813.
2) 3-Phosphonooxypyruvate => O-Phospho-L-serine. O-Phospho-L-serine + 2-Oxoglutarate <=> 3-Phosphonooxypyruvate + L-Glutamate (R04173, EC 2.6.1.52). Catalysed by phosphoserine aminotransferase: THTE_0612.
3) O-Phospho-L-serine => L-Serine. Reaction R00582. No gene is listed for this step.

Further reactions
  Acetyl-CoA => Malonyl-CoA. ATP + Acetyl-CoA + HCO3- <=> ADP + Orthophosphate + Malonyl-CoA (R00742, EC 6.4.1.2). Catalysed by acetyl-CoA carboxylase, biotin carboxylase subunit: THTE_1055; acetyl-CoA carboxylase carboxyl transferase subunit alpha: THTE_1836; acetyl-CoA carboxylase carboxyl transferase subunit beta: THTE_0088; acetyl-CoA carboxylase biotin carboxyl carrier protein: THTE_1054.
  3-Hydroxypropionyl-CoA => Propenoyl-CoA. 3-Hydroxypropionyl-CoA <=> Propenoyl-CoA + H2O (R03045, EC 4.2.1.17). Catalysed by 3-hydroxyacyl-CoA dehydrogenase / enoyl-CoA hydratase / 3-hydroxybutyryl-CoA epimerase: THTE_3079.
  Crotonoyl-CoA <=> (S)-3-Hydroxybutanoyl-CoA. (S)-3-Hydroxybutanoyl-CoA <=> Crotonoyl-CoA + H2O (R03026, EC 4.2.1.17). Catalysed by 3-hydroxyacyl-CoA dehydrogenase / enoyl-CoA hydratase / 3-hydroxybutyryl-CoA epimerase: THTE_3079.
  (S)-3-Hydroxybutanoyl-CoA <=> Acetoacetyl-CoA. (S)-3-Hydroxybutanoyl-CoA + NAD+ <=> Acetoacetyl-CoA + NADH + H+ (R01975, EC 1.1.1.35). Catalysed by 3-hydroxyacyl-CoA dehydrogenase / enoyl-CoA hydratase / 3-hydroxybutyryl-CoA epimerase: THTE_3079.
  D-Erythrose 4-phosphate + Glycerone phosphate => Sedoheptulose 1,7-bisphosphate. Sedoheptulose 1,7-bisphosphate <=> Glycerone phosphate + D-Erythrose 4-phosphate (R01829, EC 4.1.2.13). Catalysed by fructose-bisphosphate aldolase, class II: THTE_1419.
  Pyruvate => Phosphoenolpyruvate. ATP + Pyruvate + Orthophosphate <=> AMP + Phosphoenolpyruvate + Diphosphate (R00206, EC 2.7.9.1). Catalysed by pyruvate, orthophosphate dikinase: THTE_3681.
  Glycine => L-Serine. 5,10-Methylenetetrahydrofolate + Glycine + H2O <=> Tetrahydrofolate + L-Serine (R00945, EC 2.1.2.1). Catalysed by glycine hydroxymethyltransferase: THTE_3537, THTE_4411.
  D-Glycerate => 2-Phospho-D-glycerate. D-Glycerate + ATP <=> 2-Phospho-D-glycerate + ADP (R08572, EC 2.7.1.165). Catalysed by glycerate 2-kinase: THTE_3735.
  Acetate => Acetyl-CoA. ATP + Acetate + CoA <=> AMP + Diphosphate + Acetyl-CoA (R00235, EC 6.2.1.1). Catalysed by acetyl-CoA synthetase: THTE_1589.
  2-Dehydro-3-deoxy-6-phospho-D-gluconate <=> D-Glyceraldehyde 3-phosphate + Pyruvate (R05605, EC 4.1.2.14). Catalysed by 2-dehydro-3-deoxyphosphogluconate aldolase / (4S)-4-hydroxy-2-oxoglutarate aldolase: THTE_1823.
  Oxaloacetate => Phosphoenolpyruvate. ATP + Oxaloacetate <=> ADP + Phosphoenolpyruvate + CO2 (R00341, EC 4.1.1.49). Catalysed by phosphoenolpyruvate carboxykinase (ATP): THTE_0137.
  D-Ribose 5-phosphate <=> 5-Phospho-alpha-D-ribose 1-diphosphate. ATP + D-Ribose 5-phosphate <=> AMP + 5-Phospho-alpha-D-ribose 1-diphosphate (R01049, EC 2.7.6.1). Catalysed by ribose-phosphate pyrophosphokinase: THTE_4020.
  (Z)-But-2-ene-1,2,3-tricarboxylate <=> (2S,3R)-3-Hydroxybutane-1,2,3-tricarboxylate. (2S,3R)-3-Hydroxybutane-1,2,3-tricarboxylate <=> (Z)-But-2-ene-1,2,3-tricarboxylate + H2O (R04425, EC 4.2.1.99). Catalysed by aconitate hydratase A / 2-methylisocitrate dehydratase: THTE_3127.
  2-Oxoglutarate => Succinyl-CoA. 2-Oxoglutarate + CoA + NAD+ <=> Succinyl-CoA + CO2 + NADH + H+ (R08549, EC 1.2.1.105). Catalysed by dihydrolipoyl dehydrogenase: THTE_2676.
  alpha-D-Glucose 6-phosphate <=> beta-D-Fructose 6-phosphate (R02740, EC 5.3.1.9). Catalysed by glucose-6-phosphate isomerase: THTE_1855.
  D-Glucono-1,5-lactone => D-Gluconic acid. D-Glucono-1,5-lactone + H2O <=> D-Gluconic acid (R01519, EC 3.1.1.17). Catalysed by gluconolactonase: THTE_1497, THTE_2864.

Modules complete in this genome
  Cysteine biosynthesis, serine => cysteine (M00021)
  Citrate cycle, first carbon oxidation, oxaloacetate => 2-oxoglutarate (M00010)
  Citrate cycle, second carbon oxidation, 2-oxoglutarate => oxaloacetate (M00011)
  Glycolysis, core module involving three-carbon compounds (M00002)
  PRPP biosynthesis, ribose-5P => PRPP (M00005)
  Pentose phosphate pathway, oxidative phase, glucose-6P => ribulose-5P (M00006)
  Glycolysis (Embden-Meyerhof pathway), glucose => pyruvate (M00001)
  Citrate cycle (TCA cycle, Krebs cycle) (M00009)
  Glycine cleavage system (M00621)
  Phosphate acetyltransferase-acetate kinase pathway, acetyl-CoA => acetate (M00579)
  Pyruvate oxidation, pyruvate => acetyl-CoA (M00307)
